One subsystem of Path2Models BMID000000140347, a genome-scale metabolic model of Aggregatibacter actinomycetemcomitans ANH9381: 1 reaction and 4 genes.
The model assigns no subsystems; reactions are grouped by the KEGG pathway of their KEGG reaction, so a group may be only a fragment of its pathway. Arrows are two-way because the pipeline did not curate directions.

- H(+) + malonyl-CoA(5-) + ADP + phosphate <=> acetyl-CoA(4-) + ATP + bicarbonate in the intracellular. Acetyl-CoA:carbon-dioxide ligase (ADP-forming) (EC 6.4.1.2), encoded by ANH9381_0278 or ANH9381_0279 or ANH9381_1505 or ANH9381_1633.

Genes: ANH9381_0278, ANH9381_0279, ANH9381_1505, ANH9381_1633

Subsystem: Tetracycline biosynthesis